KBase model GCF_000833025.1: Methane metabolism
Organism: Myroides profundi
3 reactions and 3 genes.
The model file names no subsystems; reactions are grouped by the subsystem or pathway that their identifiers have in BiGG, VMH, KEGG or MetaCyc, so a group may be only a fragment of its pathway.

reaction | equation | compartment | EC | gene rule | PMID
rxn00545_c0: ATP:D-fructose-6-phosphate 1-phosphotransferase | ATP + D-fructose-6-phosphate <=> ADP + H+ + D-fructose-1,6-bisphosphate | cytosol | 2.7.1.11 | MPR_RS06905 | -
rxn00549_c0: D-Fructose-1,6-bisphosphate 1-phosphohydrolase | H2O + D-fructose-1,6-bisphosphate => Phosphate + D-fructose-6-phosphate | cytosol | 3.1.3.11 | MPR_RS00990 | -
rxn00786_c0: D-fructose-1,6-bisphosphate D-glyceraldehyde-3-phosphate-lyase (glycerone-phosphate-forming) | D-fructose-1,6-bisphosphate <=> Glycerone-phosphate + Glyceraldehyde3-phosphate | cytosol | 4.1.2.13 | MPR_RS03115 | -

Genes: MPR_RS06905, MPR_RS00990, MPR_RS03115